Phenylalanine metabolism - Rhodococcus sp. M8-33
KEGG pathway rhoq00360
Organism: Rhodococcus sp. M8-33 (Prokaryotes > Bacteria > Actinomycetota > Rhodococcus)
Projected from a reference pathway through KEGG orthologs, so not all of it need apply to this organism.
Only part of this genome's gene assignments is listed here.
Class: Metabolism > Amino acid metabolism

## Reactions
- trans-Cinnamate => cis-3-(3-Carboxyethenyl)-3,5-cyclohexadiene-1,2-diol. trans-Cinnamate + Oxygen + NADH + H+ <=> cis-3-(3-Carboxyethenyl)-3,5-cyclohexadiene-1,2-diol + NAD+ (R06783, EC 1.14.12.19). Catalysed by 3-phenylpropionate/trans-cinnamate dioxygenase ferredoxin component: QWW98_19535.
- 2-Hydroxy-2,4-pentadienoate => 4-Hydroxy-2-oxopentanoate. 2-Hydroxy-2,4-pentadienoate + H2O <=> 4-Hydroxy-2-oxopentanoate (R02601, EC 4.2.1.80). Catalysed by 2-keto-4-pentenoate hydratase: QWW98_21230, QWW98_26015.
- 4-Hydroxy-2-oxopentanoate => Acetaldehyde. Acetaldehyde + Pyruvate <=> 4-Hydroxy-2-oxopentanoate (R00750, EC 4.1.3.39). Catalysed by 4-hydroxy 2-oxovalerate aldolase: dmpG (QWW98_12160), dmpG (QWW98_21240), dmpG (QWW98_26080), dmpG (QWW98_27255).
- Acetaldehyde <=> Acetyl-CoA. Acetaldehyde + CoA + NAD+ <=> Acetyl-CoA + NADH + H+ (R00228, EC 1.2.1.10). Catalysed by acetaldehyde dehydrogenase: QWW98_12165.
- 5-Carboxy-2-pentenoyl-CoA => (3S)-3-Hydroxyadipyl-CoA. 5-Carboxy-2-pentenoyl-CoA + H2O <=> (3S)-3-Hydroxyadipyl-CoA (R06942, EC 4.2.1.17). Catalysed by enoyl-CoA hydratase: QWW98_06285, QWW98_27970.
- Phenylpropanoate => cis-3-(Carboxy-ethyl)-3,5-cyclo-hexadiene-1,2-diol. Phenylpropanoate + Oxygen + NADH + H+ <=> cis-3-(Carboxy-ethyl)-3,5-cyclo-hexadiene-1,2-diol + NAD+ (R06782, EC 1.14.12.19). Catalysed by 3-phenylpropionate/trans-cinnamate dioxygenase ferredoxin component: QWW98_19535.
- L-Phenylalanine => 2-Phenylacetamide. L-Phenylalanine + Oxygen <=> 2-Phenylacetamide + CO2 (R00698, EC 1.11.1.21). Catalysed by catalase-peroxidase: katG (QWW98_17255).
